D-Alanine metabolism in Alicyclobacillus acidocaldarius subsp. acidocaldarius DSM 446
Subsystem of KBase model GCF_000024285.1, a genome-scale metabolic model of Alicyclobacillus acidocaldarius subsp. acidocaldarius DSM 446. It holds 3 reactions and 2 genes.
The model file names no subsystems; reactions are grouped by the subsystem or pathway that their identifiers have in BiGG, VMH, KEGG or MetaCyc, so a group may be only a fragment of its pathway.

1. alanine racemase, EC 5.1.1.1
   L-Alanine ⇌ D-Alanine  (cytosol)
   Genes: AACI_RS01895
   KEGG R00401

2. D-Alanine:2-oxoglutarate aminotransferase, EC 2.6.1.21
   2-Oxoglutarate + D-Alanine ⇌ Pyruvate + D-Glutamate  (cytosol)
   Genes: AACI_RS05060
   KEGG R01148

3. D-AlanineD-Alanine ligase (ADP-forming), EC 6.3.2.4
   ATP + 2 D-Alanine → ADP + Phosphate + H+ + Ala-Ala  (cytosol)
   KEGG R01150

Genes: AACI_RS05060, AACI_RS01895